# Cardiolipin Biosynthesis CL(20:5(5Z,8Z,11Z,14Z,17Z)/16:0/14:0/18:4(6Z,9Z,12Z,15Z)) (SMP0312913)

Organism: Mus musculus
Category: Metabolite Pathway / Metabolic

## Reactions among these elements
1. Dihydroxyacetone phosphate + NADH => Glycerol 3-phosphate + NAD; catalysed by Glycerol-3-phosphate dehydrogenase [NAD(+)], cytoplasmic (Gpd1)
2. Eicosapentaenoyl-CoA + Glycerol 3-phosphate => Coenzyme A + LysoPA(20:5(5Z,8Z,11Z,14Z,17Z)/0:0); catalysed by Glycerol-3-phosphate acyltransferase (Gpam)

## Proteins
Glycerol-3-phosphate dehydrogenase [NAD(+)], cytoplasmic (Gpd1, P13707); Glycerol-3-phosphate dehydrogenase [NAD(+)], cytoplasmic (Gpd1, Q5DTS5); 1-Acyl-sn-glycerol-3-phosphate acyltransferase epsilon (Agpat5, Q9D1E8); 1-acyl-sn-glycerol-3-phosphate acyltransferase epsilon (Agpat5, Q8CGN6); Phosphatidate cytidylyltransferase 2 (Cds2, Q99L43); Phosphatidate cytidylyltransferase 2 (Cds2, Q6NSU1); CDP-diacylglycerol--glycerol-3-phosphate 3-phosphatidyltransferase, mitochondrial (Pgs1, Q8BHF7); CDP-diacylglycerol--glycerol-3-phosphate 3-phosphatidyltransferase, mitochondrial (Pgs1, Q8R4R7); Phosphatidylglycerophosphatase and protein-tyrosine phosphatase 1 (Ptpmt1, Q66GT5); Phosphatidylglycerophosphatase and protein-tyrosine phosphatase 1 (Ptpmt1, Q9D622); Glycerol-3-phosphate acyltransferase; Cardiolipin synthase

## Genes in the diagram
Gpam, Crls1

## Metabolites
Coenzyme A; Cytidine monophosphate; Cytidine triphosphate; Dihydroxyacetone phosphate; Eicosapentaenoyl-CoA; Glycerol 3-phosphate; Hydrogen Ion; LysoPA(20:5(5Z,8Z,11Z,14Z,17Z)/0:0); NAD; NADH; PA(20:5(5Z,8Z,11Z,14Z,17Z)/16:0); PG(16:0/16:0); Phosphate; Pyrophosphate; Water

## Summary
Cardiolipin (CL) is an important component of the inner mitochondrial membrane where it constitutes about 20% of the total lipid composition. It is essential for the optimal function of numerous enzymes that are involved in mitochondrial energy metabolism (Wikipedia). Cardiolipin biosynthesis occurs mainly in the mitochondria, but there also exists an alternative synthesis route for CDP-diacylglycerol that takes place in the endoplasmic reticulum. This second route may supplement this pathway. All membrane-localized enzymes are coloured dark green in the image. First, dihydroxyacetone phosphate (or glycerone phosphate) from glycolysis is used by the cytosolic enzyme glycerol-3-phosphate dehydrogenase [NAD(+)] to synthesize sn-glycerol 3-phosphate. Second, the mitochondrial outer membrane enzyme glycerol-3-phosphate acyltransferase esterifies an acyl-group to the sn-1 position of sn-glycerol 3-phosphate to form 1-acyl-sn-glycerol 3-phosphate (lysophosphatidic acid or LPA). Third, the enzyme 1-acyl-sn-glycerol-3-phosphate acyltransferase converts LPA into phosphatidic acid (PA or 1,2-diacyl-sn-glycerol 3-phosphate) by esterifying an acyl-group to the sn-2 position of the glycerol backbone. PA is then transferred to the inner mitochondrial membrane to continue cardiolipin synthesis. Fourth, magnesium-dependent phosphatidate cytidylyltransferase catalyzes the conversion of PA into CDP-diacylglycerol. Fifth, CDP-diacylglycerol--glycerol-3-phosphate 3-phosphatidyltransferase synthesizes phosphatidylglycerophosphate (PGP). Sixth, phosphatidylglycerophosphatase and protein-tyrosine phosphatase dephosphorylates PGP to form phosphatidylglycerol (PG). Last, cardiolipin synthase catalyzes the synthesis of cardiolipin by transferring a phosphatidyl group from a second CDP-diacylglycerol to PG. It requires a divalent metal cation cofactor.

## References
PMID 3027100, PMID 3755721, PMID 3015943, PMID 1721057, PMID 16682971, PMID 16141072